Path2Models BMID000000142406: Pentose phosphate pathway
Organism: Escherichia coli (strain ATCC 33849 / DSM 4235 / NCIB 12045 / K12 / DH1)
31 reactions and 69 genes.
The model assigns no subsystems; reactions are grouped by the KEGG pathway of their KEGG reaction, so a group may be only a fragment of its pathway. Arrows are two-way because the pipeline did not curate directions.

1. D-fructose-1,6-bisphosphate D-glyceraldehyde-3-phosphate-lyase (glycerone-phosphate-forming) (MNXR2184_i), EC 4.1.2.13
   D-fructofuranose 1,6-bisphosphate(4-) ⇌ D-glyceraldehyde 3-phosphate + glycerone phosphate  (intracellular)
   Genes: EcDH1_0768 or EcDH1_1560 or MetaCyc_GJMW_579_MONOMER or MetaCyc_GJMW_782_MONOMER or MetaCyc_GJMW_1597_MONOMER or MetaCyc_GJMW_1598_MONOMER or MetaCyc_GJMW_1652_MONOMER or MetaCyc_GJMW_1914_MONOMER or MetaCyc_GJMW_2176_MONOMER or MetaCyc_GJMW_4049_MONOMER
   KEGG R01068, R01070

2. 2-dehydro-3-deoxy-D-gluconate-6-phosphate D-glyceraldehyde-3-phosphate-lyase (MNXR1488_i), EC 4.1.2.-, 4.1.2.14
   pyruvate + D-glyceraldehyde 3-phosphate ⇌ 2-dehydro-3-deoxy-6-phosphonato-D-gluconate(3-)  (intracellular)
   Genes: EcDH1_1791 or MetaCyc_GJMW_1836_MONOMER
   KEGG R05605

3. ATP:2-dehydro-3-deoxy-D-gluconate 6-phosphotransferase (MNXR1485_i), EC 2.7.1.45
   H(+) + 2-dehydro-3-deoxy-6-phosphonato-D-gluconate(3-) + ADP ⇌ ATP + 2-dehydro-3-deoxy-D-gluconate  (intracellular)
   Genes: EcDH1_0187 or MetaCyc_GJMW_189_MONOMER
   KEGG R01541

4. 6-Phospho-D-gluconate hydro-lyase(2-dehydro-3-deoxy-6-phospho-D-gluconate-forming) (MNXR1874_i), EC 4.2.1.12
   H2O + 2-dehydro-3-deoxy-6-phosphonato-D-gluconate(3-) ⇌ 6-phosphonatooxy-D-gluconate  (intracellular)
   Genes: EcDH1_1790 or MetaCyc_GJMW_1378_MONOMER or MetaCyc_GJMW_1835_MONOMER
   KEGG R02036

5. 6-phospho-D-gluconate:NADP+ 2-oxidoreductase (decarboxylating) (MNXR2793_i), EC 1.1.1.-, 1.1.1.44
   CO(2) + D-ribulose 5-phosphate(2-) + NADPH ⇌ 6-phosphonatooxy-D-gluconate + NADP(+)  (intracellular)
   Genes: EcDH1_1628 or MetaCyc_GJMW_1665_MONOMER
   KEGG R01528

6. 6-Phospho-D-glucono-1,5-lactone lactonohydrolase (MNXR4190_i), EC 3.1.1.31
   H2O + 6-O-phosphono-D-glucono-1,5-lactone ⇌ H(+) + 6-phosphonatooxy-D-gluconate  (intracellular)
   Genes: EcDH1_2875 or MetaCyc_GJMW_2927_MONOMER
   KEGG R02035

7. ATP:D-Gluconate 6-phosphotransferase (MNXR2794_i), EC 2.7.1.12
   H(+) + 6-phosphonatooxy-D-gluconate + ADP ⇌ ATP + D-gluconate  (intracellular)
   Genes: EcDH1_0278 or EcDH1_3729 or MetaCyc_GJMW_280_MONOMER or MetaCyc_GJMW_3811_MONOMER
   KEGG R01737

8. D-gluconate:NADP+ 2-oxidoreductase (MNXR6884_i), EC 1.1.1.215
   H(+) + 2-dehydro-D-gluconate + NADPH ⇌ D-gluconate + NADP(+)  (intracellular)
   Genes: EcDH1_0159
   KEGG R01739

9. D-Gluconate:(acceptor) 2-oxidoreductase (MNXR59281_i), EC 1.1.99.3
   H(+) + D-gluconate + FAD ⇌ H(+) + FADH2 + 2-dehydro-D-gluconate  (intracellular)
   Genes: EcDH1_0159
   KEGG R01741

10. D-Glucono-1,5-lactone lactonohydrolase (MNXR5689_i), EC 3.1.1.17
   H2O + D-glucono-1,5-lactone ⇌ H(+) + D-gluconate  (intracellular)
   KEGG R01519

11. D-glucose-6-phosphate:NADP+ 1-oxidoreductase (MNXR2456_i), EC 1.1.1.49
   H(+) + 6-O-phosphono-D-glucono-1,5-lactone + NADPH ⇌ NADP(+) + beta-D-glucose 6-phosphate(2-)  (intracellular)
   Genes: EcDH1_1789 or MetaCyc_GJMW_1834_MONOMER
   KEGG R00835, R02736

12. alpha-D-Glucose 6-phosphate ketol-isomerase (MNXR6501_i), EC 5.1.3.15, 5.3.1.9
   alpha-D-glucose 6-phosphate(2-) ⇌ beta-D-glucose 6-phosphate(2-)  (intracellular)
   Genes: EcDH1_3972 or EcDH1_1862
   KEGG R02739

13. 2-deoxy-D-ribose-5-phosphate acetaldehyde-lyase (D-glyceraldehyde-3-phosphate-forming) (MNXR1794_i), EC 4.1.2.4
   D-glyceraldehyde 3-phosphate + acetaldehyde ⇌ 2-deoxy-D-ribofuranose 5-phosphate(2-)  (intracellular)
   Genes: EcDH1_3617 or MetaCyc_GJMW_3695_MONOMER
   KEGG R01066

14. R02750 (MNXR34453_i), EC 2.7.1.15
   H(+) + 2-deoxy-D-ribofuranose 5-phosphate(2-) + ADP ⇌ ATP + Deoxyribose  (intracellular)
   Genes: EcDH1_4215
   KEGG R02750

15. 2-deoxy-D-ribose 1-phosphate 1,5-phosphomutase (MNXR4396_i), EC 5.4.2.7
   2-deoxy-alpha-D-ribose 1-phosphate(2-) ⇌ 2-deoxy-D-ribofuranose 5-phosphate(2-)  (intracellular)
   Genes: EcDH1_3615 or MetaCyc_GJMW_335_MONOMER or MetaCyc_GJMW_3693_MONOMER
   KEGG R02749

16. Sedoheptulose-7-phosphate:D-glyceraldehyde-3-phosphate glycolaldehyde transferase (MNXR56324_i), EC 2.2.1.1
   sedoheptulose 7-phosphate(2-) + D-glyceraldehyde 3-phosphate ⇌ D-xylulose 5-phosphate(2-) + D-ribose 5-phosphate  (intracellular)
   Genes: EcDH1_0759 or EcDH1_1205 or MetaCyc_GJMW_773_MONOMER or MetaCyc_GJMW_1234_MONOMER
   KEGG R01641

17. ATP:D-ribose-5-phosphate diphosphotransferase (MNXR55861_i), EC 2.7.6.1
   H(+) + AMP + 5-phosphoribosyl diphosphate ⇌ ATP + D-ribose 5-phosphate  (intracellular)
   Genes: EcDH1_2440 or MetaCyc_GJMW_2489_MONOMER
   KEGG R01049

18. D-Ribose 1,5-phosphomutase (MNXR55844_i), EC 5.4.2.2, 5.4.2.7
   alpha-D-ribose 1-phosphate(2-) ⇌ D-ribose 5-phosphate  (intracellular)
   Genes: EcDH1_3615 or EcDH1_2949 or MetaCyc_GJMW_335_MONOMER or MetaCyc_GJMW_3693_MONOMER
   KEGG R01057

19. ATP:D-ribose 5-phosphotransferase (MNXR57089_i), EC 2.7.1.15
   H(+) + ADP + D-ribose 5-phosphate ⇌ ATP + beta-D-ribose  (intracellular)
   Genes: EcDH1_4215
   KEGG R01051

20. D-ribose-5-phosphate aldose-ketose-isomerase (MNXR55894_i), EC 5.3.1.20, 5.3.1.6
   D-ribulose 5-phosphate(2-) ⇌ D-ribose 5-phosphate  (intracellular)
   Genes: EcDH1_0779 or EcDH1_3901 or MetaCyc_GJMW_793_MONOMER
   KEGG R01056

21. D-Ribulose-5-phosphate 3-epimerase (MNXR4653_i), EC 5.1.3.1
   D-xylulose 5-phosphate(2-) ⇌ D-ribulose 5-phosphate(2-)  (intracellular)
   Genes: EcDH1_0327 or MetaCyc_GJMW_329_MONOMER or MetaCyc_GJMW_1086_MONOMER or MetaCyc_GJMW_1720_MONOMER or MetaCyc_GJMW_3780_MONOMER or MetaCyc_GJMW_3992_MONOMER
   KEGG R01529

22. D-Fructose 6-phosphate:D-glyceraldehyde-3-phosphate glycolaldehyde transferase (MNXR35646_i), EC 2.2.1.1
   D-xylulose 5-phosphate(2-) + D-erythrose 4-phosphate(2-) ⇌ D-glyceraldehyde 3-phosphate + beta-D-fructofuranose 6-phosphate(2-)  (intracellular)
   Genes: EcDH1_0759 or EcDH1_1205 or MetaCyc_GJMW_773_MONOMER or MetaCyc_GJMW_1234_MONOMER
   KEGG R01067, R01830

23. sedoheptulose-7-phosphate:D-glyceraldehyde-3-phosphate glyceronetransferase (MNXR35645_i), EC 2.2.1.2
   D-erythrose 4-phosphate(2-) + beta-D-fructofuranose 6-phosphate(2-) ⇌ sedoheptulose 7-phosphate(2-) + D-glyceraldehyde 3-phosphate  (intracellular)
   Genes: EcDH1_1206 or EcDH1_3588 or MetaCyc_GJMW_1235_MONOMER or MetaCyc_GJMW_2869_MONOMER or MetaCyc_GJMW_3666_MONOMER or MetaCyc_GJMW_4137_MONOMER
   KEGG R01827, R08575

24. ATP:D-fructose-6-phosphate 1-phosphotransferase (MNXR39694_i), EC 2.7.1.11
   H(+) + D-fructofuranose 1,6-bisphosphate(4-) + ADP ⇌ ATP + beta-D-fructofuranose 6-phosphate(2-)  (intracellular)
   Genes: EcDH1_1919 or EcDH1_4069 or EcDH1_3762 or EcDH1_4060 or MetaCyc_GJMW_4167_MONOMER
   KEGG R00756, R04779

25. D-Fructose-1,6-bisphosphate 1-phosphohydrolase (MNXR39683_i), EC 3.1.3.11
   H2O + D-fructofuranose 1,6-bisphosphate(4-) ⇌ beta-D-fructofuranose 6-phosphate(2-) + phosphate  (intracellular)
   Genes: EcDH1_3762 or EcDH1_4060 or EcDH1_1919 or EcDH1_4069 or MetaCyc_GJMW_777_MONOMER or MetaCyc_GJMW_4158_MONOMER
   KEGG R00762, R04780

26. alpha-D-Glucose 6-phosphate ketol-isomerase (MNXR35757_i), EC 5.3.1.9
   beta-D-fructofuranose 6-phosphate(2-) ⇌ alpha-D-glucose 6-phosphate(2-)  (intracellular)
   Genes: EcDH1_3972 or MetaCyc_GJMW_4058_MONOMER
   KEGG R02740

27. ADP:D-fructose-6-phosphate 1-phosphotransferase (MNXR39702_i), EC 2.7.1.146
   H(+) + AMP + D-fructofuranose 1,6-bisphosphate(4-) ⇌ ADP + beta-D-fructofuranose 6-phosphate(2-)  (intracellular)
   Genes: EcDH1_1919 or EcDH1_3762 or EcDH1_4060 or EcDH1_4069
   KEGG R05805, R09084

28. ATP:ribose-1,5-bisphosphate phosphotransferase (MNXR55872_i), EC 2.7.4.23
   5-phosphoribosyl diphosphate + ADP ⇌ ATP + alpha-D-ribose 1,5-bisphosphate  (intracellular)
   Genes: EcDH1_3897
   KEGG R06836

29. D-glucose:ubiquinone oxidoreductase (MNXR36337_i), EC 1.1.5.2
   D-glucono-1,5-lactone + Ubiquinol ⇌ D-glucopyranose + Ubiquinone  (intracellular)
   Genes: EcDH1_3478
   KEGG R06620

30. D-glucose:acceptor 1-oxidoreductase (MNXR56635_i), EC 1.1.99.10, 1.1.99.35
   AH2 + D-glucono-1,5-lactone ⇌ D-glucopyranose + an oxidized electron acceptor  (intracellular)
   Genes: EcDH1_3478
   KEGG R00305

31. ATP:(R)-glycerate 2-phosphotransferase (MNXR2757_i), EC 2.7.1.165, 2.7.1.31
   H(+) + 2-phospho-D-glycerate + ADP ⇌ D-glycerate + ATP  (intracellular)
   Genes: MetaCyc_GJMW_592_MONOMER
   KEGG R08572